# Microbial metabolism in diverse environments - Brucella abortus BDW (part 1 of 2)
KEGG pathway babb01120
Organism: Brucella abortus BDW (Prokaryotes > Bacteria > Alphaproteobacteria > Brucella)
The steps and any description are KEGG's general ones. This genome's genes are matched to them by orthology.
Class: Pathway map

[Pentose phosphate pathway (Pentose phosphate cycle) (module M00004, complete in this genome)]
Step 1: beta-D-Glucose 6-phosphate <=> D-Glucono-1,5-lactone 6-phosphate. beta-D-Glucose 6-phosphate + NADP+ <=> D-Glucono-1,5-lactone 6-phosphate + NADPH + H+ (R02736, EC 1.1.1.363, 1.1.1.49). Catalysed by glucose-6-phosphate 1-dehydrogenase: zwf (DK48_2244). Alternatively: beta-D-Glucose 6-phosphate + NAD+ <=> D-Glucono-1,5-lactone 6-phosphate + NADH + H+ (R10907, EC 1.1.1.363). Catalysed by glucose-6-phosphate 1-dehydrogenase: zwf.
Step 2: D-Glucono-1,5-lactone 6-phosphate <=> 6-Phospho-D-gluconate. D-Glucono-1,5-lactone 6-phosphate + H2O <=> 6-Phospho-D-gluconate (R02035, EC 3.1.1.31). Catalysed by 6-phosphogluconolactonase: pgl (DK48_2245).
Step 3: 6-Phospho-D-gluconate <=> D-Ribulose 5-phosphate. 6-Phospho-D-gluconate + NADP+ <=> D-Ribulose 5-phosphate + CO2 + NADPH + H+ (R01528, EC 1.1.1.44). Catalysed by 6-phosphogluconate dehydrogenase: gnd (DK48_2586). Alternatively: 6-Phospho-D-gluconate + NAD+ <=> D-Ribulose 5-phosphate + CO2 + NADH + H+ (R10221, EC 1.1.1.343). Catalysed by 6-phosphogluconate dehydrogenase: gnd.
Step 4: D-Ribulose 5-phosphate <=> D-Xylulose 5-phosphate (R01529, EC 5.1.3.1). Catalysed by ribulose-phosphate 3-epimerase: rpe (DK48_1256).
Step 5: From the product of step 3: D-Ribulose 5-phosphate <=> D-Ribose 5-phosphate. D-Ribose 5-phosphate <=> D-Ribulose 5-phosphate (R01056, EC 5.3.1.6). Catalysed by ribose 5-phosphate isomerase A: rpiA (DK48_1104).
Step 6: D-Ribose 5-phosphate + D-Xylulose 5-phosphate <=> Sedoheptulose 7-phosphate + D-Glyceraldehyde 3-phosphate. Sedoheptulose 7-phosphate + D-Glyceraldehyde 3-phosphate <=> D-Ribose 5-phosphate + D-Xylulose 5-phosphate (R01641, EC 2.2.1.1). Catalysed by transketolase: tkt (DK48_431).
Step 7: Sedoheptulose 7-phosphate + D-Glyceraldehyde 3-phosphate <=> D-Erythrose 4-phosphate + D-Fructose 6-phosphate (R08575, EC 2.2.1.2). Catalysed by transaldolase: fsa (DK48_365).
Step 8: D-Erythrose 4-phosphate + D-Xylulose 5-phosphate <=> D-Fructose 6-phosphate + D-Glyceraldehyde 3-phosphate. D-Fructose 6-phosphate + D-Glyceraldehyde 3-phosphate <=> D-Erythrose 4-phosphate + D-Xylulose 5-phosphate (R01067, EC 2.2.1.1). Catalysed by transketolase: tkt.
Step 9: D-Fructose 6-phosphate <=> alpha-D-Glucose 6-phosphate. alpha-D-Glucose 6-phosphate <=> D-Fructose 6-phosphate (R13199, EC 5.3.1.9). Catalysed by glucose-6-phosphate isomerase: DK48_1790.
Step 10: alpha-D-Glucose 6-phosphate <=> beta-D-Glucose 6-phosphate (R02739, EC 5.3.1.9). Catalysed by glucose-6-phosphate isomerase: DK48_1790.

[Denitrification, nitrate => nitrogen (module M00529, complete in this genome)]
Step 1: Nitrate <=> Nitrite. Nitrite + Acceptor + H2O <=> Nitrate + Reduced acceptor (R00798, EC 1.7.99.-). Catalysed by nitrate reductase / nitrite oxidoreductase, alpha subunit: DK48_2946; nitrate reductase / nitrite oxidoreductase, beta subunit: narH (DK48_2945); nitrate reductase gamma subunit: narI (DK48_2943).
Step 2: Nitrite <=> Nitric oxide. Nitric oxide + H2O + Ferricytochrome c <=> Nitrite + Ferrocytochrome c + H+ (R00783, EC 1.7.2.1). Catalysed by nitrite reductase (NO-forming): nirK (DK48_2910). Alternatively: Nitric oxide + H2O + Oxidized azurin <=> Nitrite + Reduced azurin + H+ (R00785, EC 1.7.2.1). Catalysed by nitrite reductase (NO-forming): nirK.
Step 3: Nitric oxide <=> Nitrous oxide. 2 Nitric oxide + 2 Ferrocytochrome c + 2 H+ <=> Nitrous oxide + 2 Ferricytochrome c + H2O (R00294, EC 1.7.2.5). Catalysed by nitric oxide reductase subunit C: norC (DK48_2899); nitric oxide reductase subunit B: norB (DK48_2900).
Step 4: Nitrous oxide <=> Nitrogen. Nitrogen + 2 Ferricytochrome c + H2O <=> Nitrous oxide + 2 Ferrocytochrome c + 2 H+ (R02804, EC 1.7.2.4). Catalysed by nitrous-oxide reductase: nosZ (DK48_2923).

[Entner-Doudoroff pathway, glucose-6P => glyceraldehyde-3P + pyruvate (module M00008, complete in this genome)]
Step 1: beta-D-Glucose 6-phosphate <=> D-Glucono-1,5-lactone 6-phosphate. Reaction R02736 (zwf), as in step 1 of module M00004.
Step 2: D-Glucono-1,5-lactone 6-phosphate <=> 6-Phospho-D-gluconate. Reaction R02035 (pgl), as in step 2 of module M00004.
Step 3: 6-Phospho-D-gluconate <=> 2-Dehydro-3-deoxy-6-phospho-D-gluconate. 6-Phospho-D-gluconate <=> 2-Dehydro-3-deoxy-6-phospho-D-gluconate + H2O (R02036, EC 4.2.1.12). Catalysed by phosphogluconate dehydratase: edd (DK48_2246).
Step 4: 2-Dehydro-3-deoxy-6-phospho-D-gluconate <=> D-Glyceraldehyde 3-phosphate + Pyruvate (R05605, EC 4.1.2.14). Catalysed by 2-dehydro-3-deoxyphosphogluconate aldolase / (4S)-4-hydroxy-2-oxoglutarate aldolase: eda (DK48_2609).

[Assimilatory sulfate reduction, sulfate => H2S (module M00176, complete in this genome)]
Step 1: Sulfate <=> Adenylyl sulfate. ATP + Sulfate <=> Diphosphate + Adenylyl sulfate (R00529, EC 2.7.7.4). Catalysed by bifunctional enzyme CysN/CysC: cysC (DK48_1919); sulfate adenylyltransferase subunit 2: cysD (DK48_1920).
Step 2: Adenylyl sulfate <=> 3'-Phosphoadenylyl sulfate. ATP + Adenylyl sulfate <=> ADP + 3'-Phosphoadenylyl sulfate (R00509, EC 2.7.1.25). Catalysed by bifunctional enzyme CysN/CysC: cysC.
Step 3: 3'-Phosphoadenylyl sulfate <=> Sulfite. Thioredoxin + 3'-Phosphoadenylyl sulfate <=> Thioredoxin disulfide + Sulfite + Adenosine 3',5'-bisphosphate (R02021, EC 1.8.4.8). Catalysed by phosphoadenosine phosphosulfate reductase: cysH (DK48_1929).
Step 4: Sulfite <=> Hydrogen sulfide. Hydrogen sulfide + 3 NADP+ + 3 H2O <=> Sulfite + 3 NADPH + 3 H+ (R00858, EC 1.8.1.2). Catalysed by sulfite reductase (NADPH) flavoprotein alpha-component: DK48_2470; sulfite reductase (NADPH) hemoprotein beta-component: DK48_1930.

[CAM (Crassulacean acid metabolism), light (module M00169, complete in this genome)]
Step 1: (S)-Malate <=> Pyruvate + CO2. (S)-Malate + NADP+ <=> Pyruvate + CO2 + NADPH + H+ (R00216, EC 1.1.1.40). Catalysed by malate dehydrogenase (oxaloacetate-decarboxylating)(NADP+): dme (DK48_1096), DK48_1963, DK48_1964.
Step 2: Pyruvate <=> Phosphoenolpyruvate. ATP + Pyruvate + Orthophosphate <=> AMP + Phosphoenolpyruvate + Diphosphate (R00206, EC 2.7.9.1). Catalysed by pyruvate, orthophosphate dikinase: ppdK (DK48_1595).

[Reductive pentose phosphate cycle (Calvin cycle) (module M00165, partly present)]
Step 1: CO2 + D-Ribulose 1,5-bisphosphate <=> 3-Phospho-D-glycerate. Reaction R00024. No gene is listed for this step.
Step 2: 3-Phospho-D-glycerate <=> 3-Phospho-D-glyceroyl phosphate. ATP + 3-Phospho-D-glycerate <=> ADP + 3-Phospho-D-glyceroyl phosphate (R01512, EC 2.7.2.3). Catalysed by phosphoglycerate kinase: DK48_429.
Step 3: 3-Phospho-D-glyceroyl phosphate <=> D-Glyceraldehyde 3-phosphate. D-Glyceraldehyde 3-phosphate + Orthophosphate + NAD+ <=> 3-Phospho-D-glyceroyl phosphate + NADH + H+ (R01061, EC 1.2.1.12). Catalysed by glyceraldehyde 3-phosphate dehydrogenase (phosphorylating): gap (DK48_430).
Step 4: D-Glyceraldehyde 3-phosphate <=> Glycerone phosphate (R01015, EC 5.3.1.1). Catalysed by triosephosphate isomerase (TIM): tpiA (DK48_976).
Step 5: D-Glyceraldehyde 3-phosphate + Glycerone phosphate <=> D-Fructose 1,6-bisphosphate. D-Fructose 1,6-bisphosphate <=> Glycerone phosphate + D-Glyceraldehyde 3-phosphate (R01068, EC 4.1.2.13). Catalysed by fructose-bisphosphate aldolase, class II: fba (DK48_2336).
Step 6: D-Fructose 1,6-bisphosphate <=> D-Fructose 6-phosphate. D-Fructose 1,6-bisphosphate + H2O <=> D-Fructose 6-phosphate + Orthophosphate (R00762, EC 3.1.3.11). Catalysed by fructose-1,6-bisphosphatase I: DK48_2337; fructose-1,6-bisphosphatase II / sedoheptulose-1,7-bisphosphatase: glpX (DK48_852).
Step 7: D-Fructose 6-phosphate + D-Glyceraldehyde 3-phosphate <=> D-Erythrose 4-phosphate + D-Xylulose 5-phosphate. Reaction R01067 (tkt), as in step 8 of module M00004.
Step 8: D-Erythrose 4-phosphate + Glycerone phosphate <=> Sedoheptulose 1,7-bisphosphate. Sedoheptulose 1,7-bisphosphate <=> Glycerone phosphate + D-Erythrose 4-phosphate (R01829, EC 4.1.2.13). Catalysed by fructose-bisphosphate aldolase, class II: fba.
Step 9: From the product of step 7: D-Erythrose 4-phosphate + D-Fructose 6-phosphate <=> Sedoheptulose 7-phosphate + D-Glyceraldehyde 3-phosphate. Reaction R08575 (fsa), as in step 7 of module M00004.
Step 10: From the product of step 8: Sedoheptulose 1,7-bisphosphate <=> Sedoheptulose 7-phosphate. Sedoheptulose 1,7-bisphosphate + H2O <=> Sedoheptulose 7-phosphate + Orthophosphate (R01845, EC 3.1.3.11, 3.1.3.37). Catalysed by fructose-1,6-bisphosphatase II / sedoheptulose-1,7-bisphosphatase: glpX.
Step 11: Sedoheptulose 7-phosphate + D-Glyceraldehyde 3-phosphate <=> D-Ribose 5-phosphate + D-Xylulose 5-phosphate. Reaction R01641 (tkt), as in step 6 of module M00004.
Step 12: D-Ribose 5-phosphate <=> D-Ribulose 5-phosphate. Reaction R01056 (rpiA), as in step 5 of module M00004.
Step 13: From the product of step 11: D-Xylulose 5-phosphate <=> D-Ribulose 5-phosphate. Reaction R01529 (rpe), as in step 4 of module M00004.
Step 14: D-Ribulose 5-phosphate <=> D-Ribulose 1,5-bisphosphate. Reaction R01523. No gene is listed for this step.

[Reductive citrate cycle (Arnon-Buchanan cycle) (module M00173, partly present)]
Step 1: Acetyl-CoA <=> Pyruvate. Reaction R01196 or R10866. No gene is listed for this step.
Step 2: Pyruvate <=> Phosphoenolpyruvate. Reaction R00206 (ppdK), as in step 2 of module M00169.
Step 3: Phosphoenolpyruvate <=> Oxaloacetate. Reaction R00345. No gene is listed for this step.
- Alternative to steps 2-3: Pyruvate <=> Oxaloacetate. ATP + Pyruvate + HCO3- <=> ADP + Orthophosphate + Oxaloacetate (R00344, EC 6.4.1.1). Catalysed by pyruvate carboxylase: pyc (DK48_385).
Step 4: Oxaloacetate <=> (S)-Malate. (S)-Malate + NAD+ <=> Oxaloacetate + NADH + H+ (R00342, EC 1.1.1.37). Catalysed by malate dehydrogenase: mdh (DK48_250).
Step 5: (S)-Malate <=> Fumarate. (S)-Malate <=> Fumarate + H2O (R01082, EC 4.2.1.2). Catalysed by fumarate hydratase, class I: DK48_1155; fumarate hydratase, class II: fumC (DK48_2508).
Step 6: Fumarate <=> Succinate. Quinone + Succinate <=> Hydroquinone + Fumarate (R02164, EC 1.3.5.1). Catalysed by succinate dehydrogenase flavoprotein subunit: sdhA (DK48_274); succinate dehydrogenase iron-sulfur subunit: DK48_275; succinate dehydrogenase cytochrome b subunit: sdhC (DK48_272); succinate dehydrogenase membrane anchor subunit: sdhD (DK48_273).
Step 7: Succinate <=> Succinyl-CoA. ATP + Succinate + CoA <=> ADP + Orthophosphate + Succinyl-CoA (R00405, EC 6.2.1.5). Catalysed by succinyl-CoA synthetase alpha subunit: sucD (DK48_252); succinyl-CoA synthetase beta subunit: sucC (DK48_251).
Step 8: Succinyl-CoA <=> 2-Oxoglutarate. Reaction R01197. No gene is listed for this step.
Step 9: 2-Oxoglutarate <=> Isocitrate. Isocitrate + NADP+ <=> 2-Oxoglutarate + CO2 + NADPH + H+ (R00267, EC 1.1.1.42). Catalysed by isocitrate dehydrogenase: DK48_921.
Step 10: Isocitrate <=> cis-Aconitate. Isocitrate <=> cis-Aconitate + H2O (R01900, EC 4.2.1.3). Catalysed by aconitate hydratase A / 2-methylisocitrate dehydratase: acnA (DK48_2015).
Step 11: cis-Aconitate <=> Citrate. Citrate <=> cis-Aconitate + H2O (R01325, EC 4.2.1.3). Catalysed by aconitate hydratase A / 2-methylisocitrate dehydratase: acnA.
Step 12: Citrate <=> (3S)-Citryl-CoA. Reaction R01322. No gene is listed for this step.
Step 13: (3S)-Citryl-CoA <=> Oxaloacetate + Acetyl-CoA. Reaction R00354. No gene is listed for this step.

[Galacturonate degradation, bacteria, galacturonate => pyruvate + glyceraldehyde-3P (module M00631, partly present)]
Step 1: D-Galacturonate <=> D-Tagaturonate (R01983, EC 5.3.1.12). Catalysed by glucuronate isomerase: DK48_2278, uxaC (DK48_2279).
Step 2: D-Tagaturonate <=> D-Altronate. Reaction R02555. No gene is listed for this step.
Step 3: D-Altronate <=> 2-Dehydro-3-deoxy-D-gluconate. Reaction R01540. No gene is listed for this step.
Step 4: 2-Dehydro-3-deoxy-D-gluconate <=> 2-Dehydro-3-deoxy-6-phospho-D-gluconate. ATP + 2-Dehydro-3-deoxy-D-gluconate <=> ADP + 2-Dehydro-3-deoxy-6-phospho-D-gluconate (R01541, EC 2.7.1.45). Catalysed by 2-dehydro-3-deoxygluconokinase: DK48_1249.
Step 5: 2-Dehydro-3-deoxy-6-phospho-D-gluconate <=> Pyruvate + D-Glyceraldehyde 3-phosphate. Reaction R05605 (eda), as in step 4 of module M00008.

[Further reactions]
- Acetyl-CoA <=> Malonyl-CoA. ATP + Acetyl-CoA + HCO3- <=> ADP + Orthophosphate + Malonyl-CoA (R00742, EC 6.4.1.2). Catalysed by acetyl-CoA carboxylase, biotin carboxylase subunit: accC (DK48_1203); acetyl-CoA carboxylase carboxyl transferase subunit alpha: accA (DK48_155); acetyl-CoA carboxylase carboxyl transferase subunit beta: accD (DK48_81); acetyl-CoA carboxylase biotin carboxyl carrier protein: accB (DK48_1202).
- 3-Hydroxypropionyl-CoA <=> Propenoyl-CoA. 3-Hydroxypropionyl-CoA <=> Propenoyl-CoA + H2O (R03045, EC 4.2.1.17). Catalysed by enoyl-CoA hydratase: DK48_2808, DK48_4; 3-hydroxyacyl-CoA dehydrogenase / enoyl-CoA hydratase / 3-hydroxybutyryl-CoA epimerase: DK48_2260.
- Propanoyl-CoA <=> (S)-Methylmalonyl-CoA. ATP + Propanoyl-CoA + HCO3- <=> ADP + Orthophosphate + (S)-Methylmalonyl-CoA (R01859, EC 6.4.1.3). Catalysed by propionyl-CoA carboxylase alpha subunit: pccA (DK48_930); propionyl-CoA carboxylase beta subunit: pccB (DK48_931).
- (S)-Methylmalonyl-CoA <=> (R)-Methylmalonyl-CoA. (R)-Methylmalonyl-CoA <=> (S)-Methylmalonyl-CoA (R02765, EC 5.1.99.1). Catalysed by methylmalonyl-CoA/ethylmalonyl-CoA epimerase: mce (DK48_1284).
- (R)-Methylmalonyl-CoA <=> Succinyl-CoA (R00833, EC 5.4.99.2). Catalysed by methylmalonyl-CoA mutase: DK48_929.
- 3-Methylfumaryl-CoA <=> (3S)-Citramalyl-CoA. 3-Methylfumaryl-CoA + H2O <=> (3S)-Citramalyl-CoA (R09282, EC 4.2.1.153). Catalysed by 3-methylfumaryl-CoA hydratase: DK48_2531.
- Crotonoyl-CoA <=> (S)-3-Hydroxybutanoyl-CoA. (S)-3-Hydroxybutanoyl-CoA <=> Crotonoyl-CoA + H2O (R03026, EC 4.2.1.17). Catalysed by enoyl-CoA hydratase: DK48_2808, DK48_4; 3-hydroxyacyl-CoA dehydrogenase / enoyl-CoA hydratase / 3-hydroxybutyryl-CoA epimerase: DK48_2260.
- (S)-3-Hydroxybutanoyl-CoA <=> Acetoacetyl-CoA. (S)-3-Hydroxybutanoyl-CoA + NAD+ <=> Acetoacetyl-CoA + NADH + H+ (R01975, EC 1.1.1.35). Catalysed by 3-hydroxyacyl-CoA dehydrogenase / enoyl-CoA hydratase / 3-hydroxybutyryl-CoA epimerase: DK48_2260.
- Acetoacetyl-CoA <=> Acetyl-CoA. 2 Acetyl-CoA <=> CoA + Acetoacetyl-CoA (R00238, EC 2.3.1.9). Catalysed by acetyl-CoA C-acetyltransferase: DK48_2261, DK48_3048, phbA (DK48_393).
- Catechol <=> 2-Hydroxymuconate semialdehyde. Catechol + Oxygen <=> 2-Hydroxymuconate semialdehyde (R00816, EC 1.13.11.2). Catalysed by catechol 2,3-dioxygenase: DK48_1258.
- 4-Methylcatechol <=> 2-Hydroxy-5-methyl-cis,cis-muconic semialdehyde. 4-Methylcatechol + Oxygen <=> 2-Hydroxy-5-methyl-cis,cis-muconic semialdehyde (R05295, EC 1.13.11.2). Catalysed by catechol 2,3-dioxygenase: DK48_1258.
- (2S)-Ethylmalonyl-CoA <=> (2R)-Ethylmalonyl-CoA (R09979, EC 5.1.99.1). Catalysed by methylmalonyl-CoA/ethylmalonyl-CoA epimerase: mce.
- Oxaloacetate + Acetyl-CoA <=> Citrate. Citrate + CoA <=> Acetyl-CoA + H2O + Oxaloacetate (R00351, EC 2.3.3.1). Catalysed by citrate synthase: gltA (DK48_967).
- Isocitrate <=> Oxalosuccinate. Isocitrate + NADP+ <=> Oxalosuccinate + NADPH + H+ (R01899, EC 1.1.1.42). Catalysed by isocitrate dehydrogenase: DK48_921.
- Oxalosuccinate <=> 2-Oxoglutarate. Oxalosuccinate <=> 2-Oxoglutarate + CO2 (R00268, EC 1.1.1.42). Catalysed by isocitrate dehydrogenase: DK48_921.
- 2-Oxoglutarate <=> L-Glutamate. L-Glutamate + NADP+ + H2O <=> 2-Oxoglutarate + Ammonia + NADPH + H+ (R00248, EC 1.4.1.13, 1.4.1.4). Catalysed by glutamate dehydrogenase (NADP+): gdhA (DK48_1886); glutamate synthase (NADPH) large chain: DK48_2639; glutamate synthase (NADPH) small chain: gltD (DK48_2638).
- 5-Oxopentanoate <=> Glutarate. 5-Oxopentanoate + NAD+ + H2O <=> Glutarate + NADH + H+ (R02401, EC 1.2.1.20). Catalysed by succinate-semialdehyde dehydrogenase / glutarate-semialdehyde dehydrogenase: DK48_2820, DK48_3018, DK48_508.
- (S)-2-Hydroxyglutarate <=> 2-Oxoglutarate. (S)-2-Hydroxyglutarate + Quinone <=> 2-Oxoglutarate + Hydroquinone (R12217, EC 1.1.5.13). Catalysed by (S)-2-hydroxyglutarate dehydrogenase: DK48_2887.
- Glutarate <=> Glutaryl-CoA. Glutarate + Succinyl-CoA <=> Glutaryl-CoA + Succinate (R13035, EC 2.8.3.-). Catalysed by glutaryl-CoA transferase: DK48_2478.
- Glutaryl-CoA <=> Crotonoyl-CoA. Glutaryl-CoA + Electron-transferring flavoprotein <=> Crotonoyl-CoA + Reduced electron-transferring flavoprotein + CO2 (R02488, EC 1.3.8.6). Catalysed by glutaryl-CoA dehydrogenase: DK48_1027.
- D-Lysine <=> 6-Amino-2-oxohexanoate (R13034). Catalysed by D-lysine oxidase: DK48_2109.
- Delta1-Piperideine-2-carboxylate <=> L-Pipecolate. L-Pipecolate + NADP+ <=> Delta1-Piperideine-2-carboxylate + NADPH + H+ (R02203, EC 1.5.1.21). Catalysed by delta1-piperideine-2-carboxylate reductase: DK48_2893.
- L-Pipecolate <=> (S)-2,3,4,5-Tetrahydropyridine-2-carboxylate. (S)-2,3,4,5-Tetrahydropyridine-2-carboxylate <=> L-Pipecolate (R08414). Catalysed by L-pipecolate oxidase: DK48_2370.
- L-2-Aminoadipate 6-semialdehyde <=> L-2-Aminoadipate (R13037). Catalysed by L-aminoadipate-semialdehyde dehydrogenase: DK48_2373.
- 2-Oxoadipate <=> (R)-2-Hydroxyglutarate. 2-Oxoadipate + Oxygen <=> (R)-2-Hydroxyglutarate + CO2 (R13011, EC 1.13.11.93). Catalysed by 2-oxoadipate dioxygenase/decarboxylase: DK48_2372.
- Glycine <=> L-Serine. 5,10-Methylenetetrahydrofolate + Glycine + H2O <=> Tetrahydrofolate + L-Serine (R00945, EC 2.1.2.1). Catalysed by glycine hydroxymethyltransferase: DK48_1336.
- Hydroxypyruvate <=> D-Glycerate. D-Glycerate + NAD+ <=> Hydroxypyruvate + NADH + H+ (R01388, EC 1.1.1.26, 1.1.1.81). Catalysed by glyoxylate reductase: DK48_11; glyoxylate/hydroxypyruvate reductase: DK48_2098.
- D-Glycerate <=> 2-Phospho-D-glycerate. D-Glycerate + ATP <=> 2-Phospho-D-glycerate + ADP (R08572, EC 2.7.1.165). Catalysed by glycerate 2-kinase: DK48_1726.
- 2-Phospho-D-glycerate <=> Phosphoenolpyruvate. 2-Phospho-D-glycerate <=> Phosphoenolpyruvate + H2O (R00658, EC 4.2.1.11). Catalysed by enolase 1/2/3: eno (DK48_981).
- trans-Cinnamate <=> cis-3-(3-Carboxyethenyl)-3,5-cyclohexadiene-1,2-diol. trans-Cinnamate + Oxygen + NADH + H+ <=> cis-3-(3-Carboxyethenyl)-3,5-cyclohexadiene-1,2-diol + NAD+ (R06783, EC 1.14.12.19). Catalysed by 3-phenylpropionate/trans-cinnamate dioxygenase ferredoxin reductase component: thcD (DK48_2200).
- 5-Carboxy-2-pentenoyl-CoA <=> (3S)-3-Hydroxyadipyl-CoA. 5-Carboxy-2-pentenoyl-CoA + H2O <=> (3S)-3-Hydroxyadipyl-CoA (R06942, EC 4.2.1.17). Catalysed by enoyl-CoA hydratase: DK48_2808, DK48_4; 3-hydroxyacyl-CoA dehydrogenase / enoyl-CoA hydratase / 3-hydroxybutyryl-CoA epimerase: DK48_2260.
- (3S)-3-Hydroxyadipyl-CoA <=> 3-Oxoadipyl-CoA. (3S)-3-Hydroxyadipyl-CoA + NAD+ <=> 3-Oxoadipyl-CoA + NADH + H+ (R06941, EC 1.1.1.157, 1.1.1.35). Catalysed by 3-hydroxybutyryl-CoA dehydrogenase: DK48_214, DK48_2479, DK48_2809; 3-hydroxyacyl-CoA dehydrogenase / enoyl-CoA hydratase / 3-hydroxybutyryl-CoA epimerase: DK48_2260.
- 3-Oxoadipyl-CoA <=> Succinyl-CoA. Succinyl-CoA + Acetyl-CoA <=> CoA + 3-Oxoadipyl-CoA (R00829, EC 2.3.1.174). Catalysed by 3-oxoadipyl-CoA thiolase: pcaF (DK48_2115).
- Acetate <=> Acetyl phosphate. ATP + Acetate <=> ADP + Acetyl phosphate (R00315, EC 2.7.2.1). Catalysed by acetate kinase: ackA (DK48_3005).
- Acetate <=> Acetyl-CoA. ATP + Acetate + CoA <=> AMP + Diphosphate + Acetyl-CoA (R00235, EC 6.2.1.1). Catalysed by acetyl-CoA synthetase: DK48_3050, acs (DK48_359).
- 10-Formyltetrahydrofolate <=> 5,10-Methenyltetrahydrofolate. 5,10-Methenyltetrahydrofolate + H2O <=> 10-Formyltetrahydrofolate + H+ (R01655, EC 3.5.4.9). Catalysed by methylenetetrahydrofolate dehydrogenase (NADP+) / methenyltetrahydrofolate cyclohydrolase: DK48_2247.
- 5,10-Methenyltetrahydrofolate <=> 5,10-Methylenetetrahydrofolate. 5,10-Methylenetetrahydrofolate + NADP+ <=> 5,10-Methenyltetrahydrofolate + NADPH (R01220, EC 1.5.1.5). Catalysed by methylenetetrahydrofolate dehydrogenase (NADP+) / methenyltetrahydrofolate cyclohydrolase: DK48_2247.
- 5,10-Methylenetetrahydrofolate <=> 5-Methyltetrahydrofolate. 5-Methyltetrahydrofolate + NAD+ <=> 5,10-Methylenetetrahydrofolate + NADH + H+ (R07168, EC 1.5.1.54). Catalysed by methylenetetrahydrofolate reductase (NADH): metF (DK48_687).
- (2R)-3-Sulfolactate <=> 3-Sulfopyruvate. (2R)-3-Sulfolactate + NAD+ <=> 3-Sulfopyruvate + NADH + H+ (R07136, EC 1.1.1.37). Catalysed by malate dehydrogenase: mdh.
- L-Aspartate <=> 4-Phospho-L-aspartate. ATP + L-Aspartate <=> ADP + 4-Phospho-L-aspartate (R00480, EC 2.7.2.4). Catalysed by aspartate kinase: DK48_302.
- 4-Phospho-L-aspartate <=> L-Aspartate 4-semialdehyde. L-Aspartate 4-semialdehyde + Orthophosphate + NADP+ <=> 4-Phospho-L-aspartate + NADPH + H+ (R02291, EC 1.2.1.11). Catalysed by aspartate-semialdehyde dehydrogenase: asd (DK48_2350).
- 2-Hydroxy-5-carboxymethylmuconate semialdehyde <=> 5-Carboxymethyl-2-hydroxymuconate. 2-Hydroxy-5-carboxymethylmuconate semialdehyde + NAD+ + H2O <=> 5-Carboxymethyl-2-hydroxymuconate + NADH + H+ (R04418, EC 1.2.1.60). Catalysed by 5-carboxymethyl-2-hydroxymuconic-semialdehyde dehydrogenase: hpaE (DK48_2730).
- 5-Carboxymethyl-2-hydroxymuconate <=> 5-Carboxy-2-oxohept-3-enedioate (R04379, EC 5.3.3.10). Catalysed by 5-carboxymethyl-2-hydroxymuconate isomerase: DK48_2729.
- 3-Oxopropanoate <=> Acetyl-CoA. 3-Oxopropanoate + CoA + NAD+ <=> Acetyl-CoA + CO2 + NADH + H+ (R00705, EC 1.2.1.18, 1.2.1.27). Catalysed by malonate-semialdehyde dehydrogenase (acetylating) / methylmalonate-semialdehyde dehydrogenase: mmsA (DK48_341).
- 3-Oxopropanoate <=> Acetyl-CoA. 3-Oxopropanoate + CoA + NADP+ <=> Acetyl-CoA + CO2 + NADPH + H+ (R00706, EC 1.2.1.18). Catalysed by malonate-semialdehyde dehydrogenase (acetylating) / methylmalonate-semialdehyde dehydrogenase: mmsA.
- Oxaloacetate <=> Phosphoenolpyruvate. ATP + Oxaloacetate <=> ADP + Phosphoenolpyruvate + CO2 (R00341, EC 4.1.1.49). Catalysed by phosphoenolpyruvate carboxykinase (ATP): pckA (DK48_95).
- 2-Oxo-2,3-dihydrofuran-5-acetate <=> 3-Oxoadipate. 2-Oxo-2,3-dihydrofuran-5-acetate + H2O <=> 3-Oxoadipate (R02991, EC 3.1.1.24). Catalysed by 3-oxoadipate enol-lactonase: pcaD (DK48_2122).
- 3-(Methylthio)propanoyl-CoA <=> 3-(Methylthio)acryloyl-CoA. 3-(Methylthio)propanoyl-CoA + Acceptor <=> 3-(Methylthio)acryloyl-CoA + Reduced acceptor (R11130, EC 1.3.99.41). Catalysed by 3-(methylsulfanyl)propanoyl-CoA dehydrogenase: DK48_1677, DK48_2262.
- Nitrate <=> Nitrite. Nitrate + Hydroquinone <=> Nitrite + Quinone + H2O (R09497, EC 1.7.5.1). Catalysed by nitrate reductase / nitrite oxidoreductase, alpha subunit: DK48_2946; nitrate reductase / nitrite oxidoreductase, beta subunit: narH; nitrate reductase gamma subunit: narI.
- Thiosulfate <=> Tetrathionate. 2 Thiosulfate + 2 Ferricytochrome c <=> Tetrathionate + 2 Ferrocytochrome c (R00029, EC 1.8.2.2). Catalysed by thiosulfate dehydrogenase: DK48_2991.
- (Z)-But-2-ene-1,2,3-tricarboxylate <=> (2S,3R)-3-Hydroxybutane-1,2,3-tricarboxylate. (2S,3R)-3-Hydroxybutane-1,2,3-tricarboxylate <=> (Z)-But-2-ene-1,2,3-tricarboxylate + H2O (R04425, EC 4.2.1.99). Catalysed by aconitate hydratase A / 2-methylisocitrate dehydratase: acnA.
- Acetaldehyde <=> Acetate. Acetaldehyde + NAD+ + H2O <=> Acetate + NADH + H+ (R00710, EC 1.2.1.3). Catalysed by aldehyde dehydrogenase (NAD+): DK48_1910, aldA (DK48_2148), DK48_2877.
- Acetaldehyde <=> Acetate. Acetaldehyde + NADP+ + H2O <=> Acetate + NADPH + H+ (R00711, EC 1.2.1.-). Catalysed by aldehyde dehydrogenase: DK48_1911.
- Glycolate <=> Glyoxylate. Glycolate + NADP+ <=> Glyoxylate + NADPH + H+ (R00465, EC 1.1.1.79). Catalysed by glyoxylate/hydroxypyruvate reductase: DK48_2098.
- Glycolate <=> Glyoxylate. Glycolate + Oxygen <=> Glyoxylate + Hydrogen peroxide (R00475, EC 1.1.3.15). Catalysed by glycolate dehydrogenase FAD-linked subunit: DK48_2520; glycolate dehydrogenase FAD-binding subunit: DK48_2519; glycolate dehydrogenase iron-sulfur subunit: DK48_2518.
- Glycolate <=> Glyoxylate. Glycolate + Acceptor <=> Glyoxylate + Reduced acceptor (R00476, EC 1.1.99.14). Catalysed by glycolate dehydrogenase FAD-linked subunit: DK48_2520; glycolate dehydrogenase FAD-binding subunit: DK48_2519; glycolate dehydrogenase iron-sulfur subunit: DK48_2518.
- Glycolate <=> Glyoxylate. Glycolate + NAD+ <=> Glyoxylate + NADH + H+ (R00717, EC 1.1.1.26). Catalysed by glyoxylate reductase: DK48_11.
- Succinate <=> Succinyl-CoA. Succinyl-CoA + Acetate <=> Acetyl-CoA + Succinate (R10343, EC 2.8.3.18). Catalysed by succinyl-CoA:acetate CoA-transferase: DK48_1058.
- (S)-Malate <=> Glyoxylate. (S)-Malate + CoA <=> Acetyl-CoA + H2O + Glyoxylate (R00472, EC 2.3.3.9). Catalysed by malate synthase: glcB (DK48_502).
- Pyruvate <=> Phosphoenolpyruvate. ATP + Pyruvate <=> ADP + Phosphoenolpyruvate (R00200, EC 2.7.1.40). Catalysed by pyruvate kinase: pyk (DK48_410).
- Pyruvate <=> Acetyl-CoA. Pyruvate + CoA + NAD+ <=> Acetyl-CoA + CO2 + NADH + H+ (R00209, EC 1.2.1.104). Catalysed by pyruvate dehydrogenase E1 component subunit alpha: pdhA (DK48_984); pyruvate dehydrogenase E1 component subunit beta: DK48_985; dihydrolipoyl dehydrogenase: lpdA (DK48_258), lpdA (DK48_3119), lpdA (DK48_987); pyruvate dehydrogenase E2 component (dihydrolipoyllysine-residue acetyltransferase): DK48_2655, DK48_986.
